One subsystem of AGORA2 Streptococcus agalactiae MRI Z1 212, a genome-scale metabolic model of Streptococcus agalactiae MRI Z1 212, version 2.01: 18 reactions and 28 genes.

reaction | equation | compartment | EC | gene rule | PMID
1-Pyrroline-4-hydroxy-2-carboxylate aminohydrolase (decyclizing) | 1-Pyrroline-4-hydroxy-2-carboxylate + Water + proton <-> 2,5-Dioxopentanoate + Ammonium | cytosol | 3.5.4.22 | SAG0160_RS117730 | -
5-deoxyadenosine nuclosidase | 5-Deoxyadenosine + Water -> 5-deoxyribose + Adenine | cytosol | - | - | -
Adenosylmethionine Decarboxylase | S-Adenosyl-L-methionine + proton -> S-Adenosylmethioninamine + Carbon dioxide | cytosol | 4.1.1.50 | - | -
L-Arginine:glycine amidinotransferase | 4-Aminobutanoate + L-arginine <-> 4-Guanidinobutanoate + Ornithine | cytosol | - | fsa [WP_000873297.1] or SAG0160_RS115625 or SAG0160_RS112905 or SAG0160_RS112545 | -
ornithine transaminase | 2-Oxoglutarate + Ornithine -> L-Glutamate 5-semialdehyde + L-glutamate | cytosol | 2.6.1.13 | - | -
glutamate 5-kinase | ATP + L-glutamate -> ADP + L-Glutamate 5-phosphate | cytosol | 2.7.2.11 | 1154875.3.1234.peg | -
Arginine deiminase | L-arginine + Water -> L-citrulline + Ammonium | cytosol | 3.5.3.6 | (SAG0160_RS119125 or WP_000194844.1) or (WP_000194844.1 or SAG0160_RS119125) | -
Carbamate kinase | ATP + Carbon dioxide + Ammonium <-> ADP + Carbamoyl phosphate + 2 proton | cytosol | 2.7.2.2 | SAG0160_RS119110 or SAG0160_RS115690 or WP_001074358.1 or arcC [WP_000237847.1] | -
N-acetylornithine carbamoyltransferase | N(2)-acetyl-L-ornithine + Carbamoyl phosphate -> N-Acetyl-L-citrulline + hydrogenphosphate | cytosol | 2.1.3.9 | SAG0160_RS115380 or WP_000141743.1 or tkt [WP_000141866.1] or QOR44_RS01285 [WP_000203489.1] or SAG0160_RS112910 or QOR44_RS01290 [WP_001203821.1] | -
Creatinine iminohydrolase | creatinine + Water + proton <-> N-Methylhydantoin + Ammonium | cytosol | - | SAG0160_RS117720 | -
L-Erythro-4-Hydroxyglutamate:2-Oxoglutarate Aminotransferase | 2-Oxoglutarate + erythro-4-hydroxy-L-glutamate(1-) -> 4-hydroxy-2-oxoglutarate(2-) + L-glutamate | cytosol | 2.6.1.1 | SAG0160_RS111925 or QOR44_RS02875 [WP_000221826.1] | -
2-dehydro-3-deoxy-phosphogluconate aldolase | 4-hydroxy-2-oxoglutarate(2-) <-> glyoxylate + Pyruvate | cytosol | 4.1.2.14 | ((SAG0160_RS118040 or SAG0160_RS119950) and (SAG0160_RS118040 or SAG0160_RS119950)) or (SAG0160_RS118040 or SAG0160_RS119950) | -
gamma-glutamyl-gamma aminobutyric acid dehydrogenase | gamma-glutamyl-gamma-butyraldehyde + Water + Nicotinamide adenine dinucleotide phosphate <-> gamma-glutamyl-gamma aminobutyric acid + 2 proton + Nicotinamide adenine dinucleotide phosphate - reduced | cytosol | 1.2.1.- | SAG0160_RS116310 or WP_000542448.1 | -
Gamma-glutamyl-gamma aminobutyric acid dehydrogenase, NAD | gamma-glutamyl-gamma-butyraldehyde + Water + Nicotinamide adenine dinucleotide <-> gamma-glutamyl-gamma aminobutyric acid + 2 proton + Nicotinamide adenine dinucleotide - reduced | cytosol | 1.2.1.- | WP_000542448.1 or SAG0160_RS116310 | -
methylthioadenosine nucleosidase | 5-Methylthioadenosine + Water -> 5-Methylthio-D-ribose + Adenine | cytosol | 3.2.2.16 | SAG0160_RS113865 and SAG0160_RS113865 | -
L-ProlineNADP+ 5-oxidoreductase | Nicotinamide adenine dinucleotide phosphate + L-proline <-> 1-Pyrroline-5-carboxylate + 2 proton + Nicotinamide adenine dinucleotide phosphate - reduced | cytosol | 1.5.1.2 | SAG0160_RS120950 or WP_001865901.1 | -
L-ProlineNAD+ 5-Oxidoreductase | Nicotinamide adenine dinucleotide + L-proline -> 1-Pyrroline-5-carboxylate + 2 proton + Nicotinamide adenine dinucleotide - reduced | cytosol | 1.5.1.2, 1.5.99.8 | WP_001865901.1 or SAG0160_RS120950 | -
Succinylarginine dihydrolase | 2 Water + 2 proton + N2-Succinyl-L-arginine -> Carbon dioxide + 2 Ammonium + N2-Succinyl-L-ornithine | cytosol | 2.6.1.69 | WP_000194844.1 or SAG0160_RS119125 | -

Genes: SAG0160_RS117730, SAG0160_RS115380, WP_000141743.1, tkt, QOR44_RS01285, SAG0160_RS112910, QOR44_RS01290, fsa, SAG0160_RS115625, SAG0160_RS112905, SAG0160_RS112545, SAG0160_RS119125, WP_000194844.1, SAG0160_RS119110, SAG0160_RS115690, WP_001074358.1, arcC, SAG0160_RS117720, SAG0160_RS118040, SAG0160_RS119950, SAG0160_RS111925, QOR44_RS02875, SAG0160_RS116310, WP_000542448.1, 1154875.3.1234.peg, SAG0160_RS113865, SAG0160_RS120950, WP_001865901.1

Subsystem: Arginine and proline metabolism